Fluorobenzoate degradation - Rhodococcus sp. D-6
KEGG pathway rhox00364
Organism: Rhodococcus sp. D-6 (Prokaryotes > Bacteria > Actinomycetota > Rhodococcus)
Genes are placed on KEGG's reference pathway by orthology. The organism may not use every step.
Class: Metabolism > Xenobiotics biodegradation and metabolism

## Reactions
  2-Bromomaleylacetate => 2-Maleylacetate. 2-Bromomaleylacetate + NADH + H+ <=> 2-Maleylacetate + NAD+ + Bromide (R07781, EC 1.3.1.32). Catalysed by maleylacetate reductase: RBB84_01150.
  2-Fluorobenzoate => 2-Fluorocyclohexadiene-cis,cis-1,2-diol-1-carboxylate. 2-Fluorobenzoate + NADH + H+ + Oxygen <=> 2-Fluorocyclohexadiene-cis,cis-1,2-diol-1-carboxylate + NAD+ (R08100, EC 1.14.12.10). Catalysed by benzoate/toluate 1,2-dioxygenase subunit alpha: benA (RBB84_18260); benzoate/toluate 1,2-dioxygenase subunit beta: benB (RBB84_18265); benzoate/toluate 1,2-dioxygenase reductase component: benC (RBB84_18270).
  2-Fluorobenzoate => 6-Fluorocyclohexadiene-cis,cis-1,2-diol-1-carboxylate. 2-Fluorobenzoate + NADH + H+ + Oxygen <=> 6-Fluorocyclohexadiene-cis,cis-1,2-diol-1-carboxylate + NAD+ (R08101, EC 1.14.12.10). Catalysed by benzoate/toluate 1,2-dioxygenase subunit alpha: benA; benzoate/toluate 1,2-dioxygenase subunit beta: benB; benzoate/toluate 1,2-dioxygenase reductase component: benC.
  3-Fluorocatechol => 2-Fluoro-cis,cis-muconate. 3-Fluorocatechol + Oxygen <=> 2-Fluoro-cis,cis-muconate (R08114, EC 1.13.11.1). Catalysed by catechol 1,2-dioxygenase: catA (RBB84_18210).
  5-Fluoromuconolactone => 2-Maleylacetate. 5-Fluoromuconolactone + H2O <=> 2-Maleylacetate + Hydrofluoric acid (R08120, EC 3.1.1.45). Catalysed by carboxymethylenebutenolidase: RBB84_16620.
  4-Fluorocatechol => 3-Fluoro-cis,cis-muconate. 4-Fluorocatechol + Oxygen <=> 3-Fluoro-cis,cis-muconate (R08115, EC 1.13.11.1). Catalysed by catechol 1,2-dioxygenase: catA.
  3-Fluoro-cis,cis-muconate <=> 4-Fluoromuconolactone (R08116, EC 5.5.1.1). Catalysed by muconate cycloisomerase: RBB84_18205.
  4-Fluoromuconolactone => 2-Maleylacetate. 4-Fluoromuconolactone + H2O <=> 2-Maleylacetate + Hydrofluoric acid (R08121, EC 3.1.1.45). Catalysed by carboxymethylenebutenolidase: RBB84_16620.
  3-Fluorobenzoate => 3-Fluorocyclohexadiene-cis,cis-1,2-diol-1-carboxylate. 3-Fluorobenzoate + NADH + Oxygen + H+ <=> 3-Fluorocyclohexadiene-cis,cis-1,2-diol-1-carboxylate + NAD+ (R08108, EC 1.14.12.10). Catalysed by benzoate/toluate 1,2-dioxygenase subunit alpha: benA; benzoate/toluate 1,2-dioxygenase subunit beta: benB; benzoate/toluate 1,2-dioxygenase reductase component: benC.
  3-Fluorocyclohexadiene-cis,cis-1,2-diol-1-carboxylate => 3-Fluorocatechol. 3-Fluorocyclohexadiene-cis,cis-1,2-diol-1-carboxylate + NAD+ <=> 3-Fluorocatechol + NADH + CO2 + H+ (R08111, EC 1.3.1.25). Catalysed by dihydroxycyclohexadiene carboxylate dehydrogenase: benD (RBB84_18275).
  3-Fluorobenzoate => 5-Fluorocyclohexadiene-cis,cis-1,2-diol-1-carboxylate. 3-Fluorobenzoate + NADH + H+ + Oxygen <=> 5-Fluorocyclohexadiene-cis,cis-1,2-diol-1-carboxylate + NAD+ (R08109, EC 1.14.12.10). Catalysed by benzoate/toluate 1,2-dioxygenase subunit alpha: benA; benzoate/toluate 1,2-dioxygenase subunit beta: benB; benzoate/toluate 1,2-dioxygenase reductase component: benC.
  5-Fluorocyclohexadiene-cis,cis-1,2-diol-1-carboxylate => 4-Fluorocatechol. 5-Fluorocyclohexadiene-cis,cis-1,2-diol-1-carboxylate + NAD+ <=> 4-Fluorocatechol + NADH + CO2 + H+ (R08112, EC 1.3.1.25). Catalysed by dihydroxycyclohexadiene carboxylate dehydrogenase: benD.
  4-Fluorobenzoate => 4-Fluorocyclohexadiene-cis,cis-1,2-diol-1-carboxylate. 4-Fluorobenzoate + NADH + H+ + Oxygen <=> 4-Fluorocyclohexadiene-cis,cis-1,2-diol-1-carboxylate + NAD+ (R08110, EC 1.14.12.10). Catalysed by benzoate/toluate 1,2-dioxygenase subunit alpha: benA; benzoate/toluate 1,2-dioxygenase subunit beta: benB; benzoate/toluate 1,2-dioxygenase reductase component: benC.
  4-Fluorocyclohexadiene-cis,cis-1,2-diol-1-carboxylate => 4-Fluorocatechol. 4-Fluorocyclohexadiene-cis,cis-1,2-diol-1-carboxylate + NAD+ <=> 4-Fluorocatechol + NADH + CO2 + H+ (R08113, EC 1.3.1.25). Catalysed by dihydroxycyclohexadiene carboxylate dehydrogenase: benD.
